Organism: Tatumella ptyseos
Category: Metabolite Pathway / Metabolic
Propagated by homology from SMP0653510

Description
The metabolism of 1-Acyl-sn-glycero-3-phosphoethanolamine compounds represents a tightly coordinated sequence of biosynthetic and degradative processes that connect lipid metabolism with central carbon pathways such as glycolysis. The pathway typically begins with the formation of glycerol 3-phosphate, generated through the NADPH-dependent reduction of dihydroxyacetone phosphate (DHAP) by glycerol-3-phosphate dehydrogenase, linking the lipid pathway to glycolytic intermediates. This glycerol 3-phosphate then serves as a foundational scaffold for phospholipid biosynthesis. In the first acylation step, glycerol-3-phosphate acyltransferase transfers an acyl group from a corresponding acyl-CoA (such as lauroyl-, myristoyl-, or palmitoyl-CoA) to the sn-1 position, producing a lysophosphatidic acid (LysoPA) species. A second acyl chain, typically unsaturated, is added at the sn-2 position by 1-acylglycerol-3-phosphate O-acyltransferase, forming a fully acylated phosphatidic acid (PA). This PA is then activated by CDP-diglyceride synthetase using cytidine triphosphate (CTP) to yield CDP-diacylglycerol (CDP-DG), a key intermediate in the biosynthesis of phospholipids. Through the action of phosphatidylserine synthase, L-serine is incorporated to form phosphatidylserine (PS), which is subsequently decarboxylated by phosphatidylserine decarboxylase to produce phosphatidylethanolamine (PE). This PE can then undergo N-acylation of its ethanolamine headgroup, catalyzed by phospholipase A1, which transfers an additional acyl group (often saturated) from an acyl-CoA to form 1-Acyl-sn-glycero-3-phosphoethanolamine (N-acyl-PE). At this point, the N-acyl-PE molecule may function as a membrane-associated signaling or structural lipid. However, it can also be routed back into central metabolism. Glycerophosphoryl diester phosphodiesterase hydrolyzes the compound to yield 1-acyl-sn-glycerol 3-phosphate, ethanolamine, and a proton. The liberated ethanolamine is further catabolized by ethanolamine ammonia-lyase, which converts it into acetaldehyde and ammonia. Acetaldehyde is then oxidized by acetaldehyde dehydrogenase in the presence of NAD⁺ and Coenzyme A to form acetyl-CoA, a core metabolic intermediate that feeds directly into the TCA cycle or glycolysis via the acetyl-CoA.

Pathway: 1-Acyl-sn-glycero-3-phosphoglycerol (N-C18:1) metabolism (SMP0698409)